One subsystem of Path2Models BMID000000142024, a genome-scale metabolic model of Helicobacter pylori (strain P12): 2 reactions and 1 gene.
The model assigns no subsystems; reactions are grouped by the KEGG pathway of their KEGG reaction, so a group may be only a fragment of its pathway. Arrows are two-way because the pipeline did not curate directions.

reaction | equation | compartment | EC | gene rule | PMID
acetaldehyde:NAD+ oxidoreductase (CoA-acetylating) | H(+) + NADH(2-) + acetyl-CoA(4-) ⇌ CoA + acetaldehyde + NAD(+) | intracellular | 1.2.1.10 | - | -
R03966 | (3E)-2-oxohex-3-enedioate ⇌ (3E)-2-oxohex-3-enedioate | intracellular | 5.3.2.-, 5.3.2.6 | HPP12_0921 | -

Subsystem: Dioxin degradation